Arginine and proline metabolism in an organism or community that the file does not name
Subsystem of GCF_964084875.1_Leuconostoc_carnosum_A1b-VegA_protein_gapfilled_noO2_appliedMedium (Shinzen31/models_gapfilled), a genome-scale metabolic model of an organism or community that the file does not name. It holds 15 reactions and 12 genes.
The model file names no subsystems; reactions are grouped by the subsystem or pathway that their identifiers have in BiGG, VMH, KEGG or MetaCyc, so a group may be only a fragment of its pathway.

- NAD + L-Proline ⇌ NADH + 1-Pyrroline-5-carboxylate + 2 H+ in the cytosol. L-Proline:NAD+ 5-oxidoreductase (EC 1.5.1.2), encoded by WP_014973773.1.
- NADP + L-Proline ⇌ NADPH + 2 H+ + 1-Pyrroline-5-carboxylate in the cytosol. L-Proline:NADP+ 5-oxidoreductase (EC 1.5.1.2), encoded by WP_014973773.1.
- N-Acetylornithine + H2O ⇌ Acetate + Ornithine in the cytosol. N2-Acetyl-L-ornithine amidohydrolase (EC 3.5.1.14, 3.5.1.16), encoded by WP_014973882.1 or WP_150280863.1.
- N-Acetyl-L-citrulline + H2O ⇌ Acetate + Citrulline in the cytosol. N-acetyl-L-citrulline amidohydrolase (EC 3.5.1.16), encoded by WP_014973882.1 or WP_150280863.1.
- Ornithine + H+ → Putrescine + CO2 in the cytosol. L-ornithine carboxy-lyase (putrescine-forming) (EC 4.1.1.17), no gene assigned.
- L-Glutamate + N-Acetylornithine ⇌ Ornithine + N-Acetyl-L-glutamate in the cytosol. N2-Acetyl-L-ornithine:L-glutamate N-acetyltransferase (EC 2.3.1.35), encoded by WP_150280881.1.
- Ornithine + Carbamoylphosphate → Phosphate + H+ + Citrulline in the cytosol. Carbamoyl-phosphate:L-ornithine carbamoyltransferase (EC 2.1.3.3), encoded by WP_367370711.1.
- ATP + N-Acetyl-L-glutamate ⇌ ADP + n-acetylglutamyl-phosphate in the cytosol. ATP:N-acetyl-L-glutamate 5-phosphotransferase (EC 2.7.2.8), encoded by WP_041773239.1.
- n-acetylglutamyl-phosphate + NADPH + H+ → NADP + Phosphate + 2-Acetamido-5-oxopentanoate in the cytosol. N-acetyl-L-glutamate-5-semialdehyde:NADP+ 5-oxidoreductase (phosphrylating) (EC 1.2.1.38), encoded by WP_150280880.1.
- 2-Oxoglutarate + N-Acetylornithine ⇌ 2-Acetamido-5-oxopentanoate + L-Glutamate in the cytosol. N2-Acetyl-L-ornithine:2-oxoglutarate aminotransferase (EC 2.6.1.11), encoded by WP_150289727.1.
- ATP + L-Glutamate → L-Glutamyl 5-phosphate + ADP in the cytosol. ATP:L-glutamate 5-phosphotransferase (EC 2.7.2.11), encoded by WP_014974831.1.
- NADPH + H+ + L-Glutamyl 5-phosphate → L-Glutamate5-semialdehyde + NADP + Phosphate in the cytosol. L-glutamate-5-semialdehyde:NADP+ 5-oxidoreductase (phosphorylating) (EC 1.2.1.41), encoded by WP_150280794.1.
- L-Glutamate5-semialdehyde → H2O + H+ + 1-Pyrroline-5-carboxylate in the cytosol. L-glutamate 5-semialdehyde dehydratase (spontaneous), no gene assigned.
- Acetyl-CoA + L-Glutamate → N-Acetyl-L-glutamate + CoA + H+ in the cytosol. Acetyl-CoA:L-glutamate N-acetyltransferase (EC 2.3.1.1), encoded by WP_150280443.1 or WP_150280881.1.
- 4-Guanidinobutanamide + H2O → 4-Guanidinobutanoate + NH3 in the cytosol. 4-Guanidinobutanamide amidohydrolase (EC 3.5.1.4), encoded by WP_150280940.1.

Genes: WP_014973773.1, WP_014973882.1, WP_150280863.1, WP_150289727.1, WP_150280880.1, WP_014974831.1, WP_150280443.1, WP_150280881.1, WP_150280940.1, WP_367370711.1, WP_150280794.1, WP_041773239.1